Organism: Serratia marcescens subsp. marcescens Db11
Category: Metabolite Pathway / Metabolic
Propagated by homology from SMP0653491

Summary:
The metabolism of 1-Acyl-sn-glycero-3-phosphoethanolamine compounds represents a tightly coordinated sequence of biosynthetic and degradative processes that connect lipid metabolism with central carbon pathways such as glycolysis. The pathway typically begins with the formation of glycerol 3-phosphate, generated through the NADPH-dependent reduction of dihydroxyacetone phosphate (DHAP) by glycerol-3-phosphate dehydrogenase, linking the lipid pathway to glycolytic intermediates. This glycerol 3-phosphate then serves as a foundational scaffold for phospholipid biosynthesis. In the first acylation step, glycerol-3-phosphate acyltransferase transfers an acyl group from a corresponding acyl-CoA (such as lauroyl-, myristoyl-, or palmitoyl-CoA) to the sn-1 position, producing a lysophosphatidic acid (LysoPA) species. A second acyl chain, typically unsaturated, is added at the sn-2 position by 1-acylglycerol-3-phosphate O-acyltransferase, forming a fully acylated phosphatidic acid (PA). This PA is then activated by CDP-diglyceride synthetase using cytidine triphosphate (CTP) to yield CDP-diacylglycerol (CDP-DG), a key intermediate in the biosynthesis of phospholipids. Through the action of phosphatidylserine synthase, L-serine is incorporated to form phosphatidylserine (PS), which is subsequently decarboxylated by phosphatidylserine decarboxylase to produce phosphatidylethanolamine (PE). This PE can then undergo N-acylation of its ethanolamine headgroup, catalyzed by phospholipase A1, which transfers an additional acyl group (often saturated) from an acyl-CoA to form 1-Acyl-sn-glycero-3-phosphoethanolamine (N-acyl-PE). At this point, the N-acyl-PE molecule may function as a membrane-associated signaling or structural lipid. However, it can also be routed back into central metabolism. Glycerophosphoryl diester phosphodiesterase hydrolyzes the compound to yield 1-acyl-sn-glycerol 3-phosphate, ethanolamine, and a proton. The liberated ethanolamine is further catabolized by ethanolamine ammonia-lyase, which converts it into acetaldehyde and ammonia. Acetaldehyde is then oxidized by acetaldehyde dehydrogenase in the presence of NAD⁺ and Coenzyme A to form acetyl-CoA, a core metabolic intermediate that feeds directly into the TCA cycle or glycolysis via the acetyl-CoA.

Pathway: 1-Acyl-sn-glycero-3-phosphoethanolamine (N-C18:0) metabolism (SMP0698905)